Path2Models BMID000000141071: Tropane, piperidine and pyridine alkaloid biosynthesis
Organism: Corynebacterium efficiens (strain DSM 44549 / YS-314 / AJ 12310 / JCM 11189 / NBRC 100395)
2 reactions and 3 genes.
The model assigns no subsystems; reactions are grouped by the KEGG pathway of their KEGG reaction, so a group may be only a fragment of its pathway. Arrows are two-way because the pipeline did not curate directions.

1. L-Phenylalanine:2-oxoglutarate aminotransferase (MNXR32168_i), EC 2.6.1.1, 2.6.1.24, 2.6.1.42, 2.6.1.5, 2.6.1.57, 2.6.1.58, 2.6.1.60, 2.6.1.7, 2.6.1.9
   2-oxoglutarate + L-phenylalanine ⇌ keto-phenylpyruvate + L-glutamate  (intracellular)
   Genes: CE0193 or CE2002 or CE2136

2. L-phenylalanine:pyruvate aminotransferase (MNXR8072_i), EC 2.6.1.58
   pyruvate + L-phenylalanine ⇌ keto-phenylpyruvate + L-alanine zwitterion  (intracellular)
   Genes: CE0193 or CE2002 or CE2136